Sterol Biosynthesis in an organism or community that the file does not name
Subsystem of SRR9205843.asm1 (Gibbons-Lab/2021_microbiome_course_data), a genome-scale metabolic model of an organism or community that the file does not name. It holds 4 reactions and 1 gene.
The model file names no subsystems; reactions are grouped by the subsystem or pathway that their identifiers have in BiGG, VMH, KEGG or MetaCyc, so a group may be only a fragment of its pathway.

1. Hydroxymethylglutaryl CoA reductase, EC 1.1.1.34
   CoA + R Mevalonate + 2 NADP+ <=> 2 H+ + Hydroxymethylglutaryl CoA + 2 NADPH  (cytosol)
   MetaNetX MNXR100659

2. Mevalonate kinase  atp, EC 2.7.1.36
   ATP + R Mevalonate => R 5 Phosphomevalonate + ADP + H+  (cytosol)
   Genes: k141_73_24
   Rhea 17065, 17066; KEGG R02245; MetaNetX MNXR101495

3. Phosphomevalonate kinase, EC 2.7.4.2
   R 5 Phosphomevalonate + ATP => R 5 Diphosphomevalonate + ADP  (cytosol)
   Rhea 16341, 16342; KEGG R03245; MetaNetX MNXR103043

4. Diphosphomevalonate decarboxylase, EC 4.1.1.33
   R 5 Diphosphomevalonate + ATP => ADP + CO2 + Isopentenyl diphosphate + Phosphate  (cytosol)
   Rhea 23732, 23733; KEGG R01121; MetaNetX MNXR97776